One subsystem of AGORA2 Escherichia coli KTE47, a genome-scale metabolic model of Escherichia coli KTE47, version 2.01: 20 reactions and 36 genes.

1. UDPglucosamine 4-epimerase
   UDP-glucosamine <-> UDP-galactosamine  (cytosol)
   Genes: WP_001265446.1 or A1S3_RS17290

2. Hexokinase (D-Glucosamine:ATP), EC 2.7.1.1, 2.7.1.8
   ATP + D-Glucosamine -> ADP + D-Glucosamine 6-phosphate + H+  (cytosol)
   Genes: A1S3_RS09870 or WP_001207098.1

3. Glucosamine-6-Phosphate Deaminase, EC 3.5.99.6
   D-Glucosamine 6-phosphate + H2O -> D-Fructose 6-phosphate + Ammonium  (cytosol)
   Genes: WP_001553472.1 or A1S3_RS17645 or WP_001237072.1 or WP_001553659.1

4. Glutamine-Fructose-6-Phosphate Transaminase, EC 2.6.1.16
   D-Fructose 6-phosphate + L-glutamine -> D-Glucosamine 6-phosphate + L-glutamate  (cytosol)
   Genes: 1182654.3.4345.peg

5. Phosphoacetylglucosamine Mutase, EC 5.4.2.3
   N-acetyl-D-glucosamine 6-phosphate(2-) <-> N-Acetyl-D-glucosamine 1-phosphate  (cytosol)
   Genes: A1S3_RS21160 or WP_000816460.1 or WP_001553529.1

6. UDP-N-Acetylglucosamine Diphosphorylase, EC 2.7.7.23
   N-Acetyl-D-glucosamine 1-phosphate + H+ + UTP -> Diphosphate + UDP-N-acetyl-alpha-D-glucosamine(2-)  (cytosol)
   Genes: 1182654.3.4346_5_4.peg

7. UDP-N-acetylglucosamine 2-epimerase, EC 5.1.3.14
   UDP-N-acetyl-alpha-D-glucosamine(2-) <-> UDP-N-acetyl-D-mannosamine  (cytosol)
   Genes: A1S3_RS06060 or WP_001553685.1 or A1S3_RS01860 or WP_000723250.1

8. beta-1,4-N-acetylmannosaminyltransferase, EC 2.4.1.187
   UDP-N-acetyl-D-mannosamine + Undecaprenyl diphospho N-acetyl-glucosamine <-> N-Acetyl-beta-D-mannosaminyl-1,4-N-acetyl-D- glucosaminyldiphosphoundecaprenol + H+ + UDP  (cytosol)
   Genes: A1S3_RS10485

9. UDP-N-acetyl-D-mannosamine oxidoreductase, EC 1.1.1.336
   H2O + 2 NAD+ + UDP-N-acetyl-D-mannosamine -> 3 H+ + 2 NADH + UDP-N-acetyl-D-mannosaminouronate  (cytosol)
   Genes: WP_000006614.1 or A1S3_RS01855

10. UDP-N-acetyl-D-glucosamine 2-epimerase (Hydrolysis), EC 3.2.1.183, 5.1.3.14, 5.1.3.7
   H2O + UDP-N-acetyl-alpha-D-glucosamine(2-) <-> N-acetyl-D-mannosamine + H+ + UDP  (cytosol)
   Genes: A1S3_RS06060 or WP_000723250.1 or WP_001553685.1 or A1S3_RS01860

11. N-acetylneuraminate synthase, EC 2.5.1.56, 4.1.3.19
   N-acetyl-D-mannosamine + H2O + Phosphoenolpyruvate -> N-acetylneuraminate + phosphate  (cytosol)
   Genes: WP_000066002.1 or A1S3_RS06050

12. N-Acetylneuraminate lyase, EC 4.1.3.3
   N-acetylneuraminate -> N-acetyl-D-mannosamine + Pyruvate  (cytosol)
   Genes: (WP_000224714.1 or A1S3_RS04715) or (WP_000224714.1 or A1S3_RS04715)

13. N-Acetyl-D-Mannosamine Kinase, EC 2.7.1.60
   N-acetyl-D-mannosamine + ATP -> N-acetyl-D-mannosamine 6-phosphate(2-) + ADP + H+  (cytosol)
   Genes: WP_000209058.1 or A1S3_RS04730

14. N-acetylmannosamine 6-phosphate epimerase, EC 5.1.3.9
   N-acetyl-D-mannosamine 6-phosphate(2-) <-> N-acetyl-D-glucosamine 6-phosphate(2-)  (cytosol)
   Genes: A1S3_RS04725

15. N-Acetylglucosamine-6-Phosphate Deacetylase, EC 3.5.1.25
   N-acetyl-D-glucosamine 6-phosphate(2-) + H2O -> Acetate + D-Glucosamine 6-phosphate  (cytosol)
   Genes: WP_001553470.1 or A1S3_RS17650 or WP_000271154.1

16. N-Acetyl-D-mannosamine 6-phosphate hydrolase
   N-acetyl-D-mannosamine + phosphate <-> N-acetyl-D-mannosamine 6-phosphate(2-) + H2O  (cytosol)
   Genes: WP_001298457.1

17. CMP Sialic Acid Synthase, EC 2.7.7.43
   N-acetylneuraminate + CTP -> CMP-N-acetyl-beta-neuraminate(2-) + Diphosphate  (cytosol)
   Genes: A1S3_RS06055

18. UDP-N-Acetylglucosamine 4-Epimerase, EC 5.1.3.7
   UDP-N-acetyl-alpha-D-glucosamine(2-) <-> UDP-N-acetyl-D-galactosamine(2-)  (cytosol)
   Genes: A1S3_RS17290 or (WP_001265446.1 or A1S3_RS17290)

19. UDP-N-acetylglucosamine acyltransferase, EC 2.3.1.129
   (R)-3-Hydroxytetradecanoyl-[acyl-carrier protein] + UDP-N-acetyl-alpha-D-glucosamine(2-) <-> acyl carrier protein + UDP-3-O-(3-hydroxytetradecanoyl)-N-acetylglucosamine  (cytosol)
   Genes: A1S3_RS20195 or WP_000565966.1

20. UDP-N-acetylglucosamine 1-carboxyvinyltransferase (EC 2.5.1.7)
   Phosphoenolpyruvate + UDP-N-acetyl-alpha-D-glucosamine(2-) <-> phosphate + UDP-N-acetyl-3-O-(1-carboxyvinyl)-D-glucosamine  (cytosol)
   Genes: A1S3_RS04860 or WP_001553484.1

Genes: A1S3_RS21160, WP_000816460.1, WP_001553529.1, WP_000066002.1, A1S3_RS06050, WP_000224714.1, A1S3_RS04715, WP_001553470.1, A1S3_RS17650, WP_000271154.1, A1S3_RS04725, WP_000209058.1, A1S3_RS04730, WP_001298457.1, A1S3_RS06055, WP_001265446.1, A1S3_RS17290, WP_001553472.1, A1S3_RS17645, WP_001237072.1, WP_001553659.1, 1182654.3.4345.peg, A1S3_RS09870, WP_001207098.1, A1S3_RS10485, WP_000006614.1, A1S3_RS01855, A1S3_RS06060, WP_001553685.1, A1S3_RS01860, WP_000723250.1, A1S3_RS20195, WP_000565966.1, A1S3_RS04860, WP_001553484.1, 1182654.3.4346_5_4.peg

Subsystem: Aminosugar metabolism